AGORA2 Acinetobacter baumannii AB 1536 8: genome-scale metabolic model of Acinetobacter baumannii AB 1536 8 (version 2.01)
AGORA2 reconstructs the metabolism of human-associated microbes: drafts from KBase/ModelSEED refined with the DEMETER pipeline (Heinken et al. 2023, PMID 36658342).

The model has 1570 reactions, 1362 metabolites and 816 genes. Metabolites by compartment: cytosol 1072, extracellular space 145, periplasm 145.

Subsystems (reactions, genes):
- Transport, periplasmatic: 314, 0
- Glycerophospholipid metabolism: 182, 25
- Exchange/demand reaction: 159, 106
- Fatty acid synthesis: 131, 32
- Nucleotide interconversion: 56, 31
- Valine, leucine, and isoleucine metabolism: 36, 46
- Cell wall biosynthesis: 34, 19
- Lipopolysaccharide biosynthesis: 30, 10
- Arginine and proline metabolism: 27, 36
- Glycolysis/gluconeogenesis: 25, 36
- Folate metabolism: 24, 21
- Methionine and cysteine metabolism: 22, 25
- Glycine, serine, alanine, and threonine metabolism: 22, 27
- Ubiquinone and other terpenoid-quinone biosynthesis: 20, 8
- Citric acid cycle: 19, 22
- Reactions with no subsystem: 19, 7
- Pyruvate metabolism: 18, 27
- Peptide metabolism: 18, 6
- NAD metabolism: 18, 18
- Phenylalanine metabolism: 18, 25
- Histidine metabolism: 17, 22
- Pentose phosphate pathway: 16, 14
- Biotin metabolism: 15, 7
- Terpenoid backbone biosynthesis: 14, 8
- Glyoxylate and dicarboxylate metabolism: 14, 18
- Purine catabolism: 13, 13
- Vitamin B12 metabolism: 13, 7
- Thiamine metabolism: 13, 14
- Vitamin B2 metabolism: 13, 13
- Butanoate metabolism: 12, 24
- Purine synthesis: 12, 11
- Benzoate degradation: 11, 19
- Lysine metabolism: 11, 16
- Glutamate metabolism: 11, 16
- Tryptophan metabolism: 11, 21
- CoA synthesis: 11, 8
- Vitamin B6 metabolism: 10, 9
- Alanine and aspartate metabolism: 10, 19
- Tyrosine metabolism: 9, 14
- Pyrimidine synthesis: 9, 17
- Heme synthesis: 9, 8
- Propanoate metabolism: 8, 11
- Fatty acid oxidation: 8, 11
- Sulfur metabolism: 8, 10
- Pyrimidine catabolism: 8, 5
- Glutathione metabolism: 7, 11
- Urea cycle: 7, 10
- Aminosugar metabolism: 7, 8
- Drug metabolism: 6, 2
- Beta-alanine metabolism: 5, 11
- Ascorbate and aldarate metabolism: 5, 4
- Unassigned: 5, 4
- Naphthalene degradation: 4, 2
- Others: 4, 8
- Pentose and glucuronate interconversions: 3, 6
- Tetrahydrobiopterin metabolism: 3, 3
- Cholesterol metabolism: 3, 2
- Fructose and mannose metabolism: 3, 4
- Nucleotide salvage pathway: 3, 2
- Inositol phosphate metabolism: 3, 1
- Nitrogen metabolism: 3, 2
- ROS detoxification: 3, 9
- Polycyclic aromatic hydrocarbon degradation: 2, 1
- Nucleotide sugar metabolism: 2, 0
- Galactose metabolism: 2, 4
- tRNA Charging: 2, 2
- Starch and sucrose metabolism: 2, 2
- Carbon fixation pathways in prokaryotes: 1, 6
- Aminobenzoate degradation: 1, 2
- Phosphonate and phosphinate metabolism: 1, 1
- Miscellaneous: 1, 2
- Biosynthesis of siderophore group nonribosomal peptides: 1, 1
- Transport, extracellular: 1, 1
- Aminophosphonate metabolism: 1, 1
- Oxidative phosphorylation: 1, 1